One subsystem of KBase model GCF_000026505.1, a genome-scale metabolic model of Lacticaseibacillus rhamnosus GG: 17 reactions and 15 genes.
The model file names no subsystems; reactions are grouped by the subsystem or pathway that their identifiers have in BiGG, VMH, KEGG or MetaCyc, so a group may be only a fragment of its pathway.

1. ATP:L-aspartate 4-phosphotransferase, EC 2.7.2.4
   ATP + L-Aspartate <-> ADP + 4-Phospho-L-aspartate  (cytosol)
   Genes: LGG_RS10365 and LGG_RS00560

2. L-Aspartate-4-semialdehyde:NADP+ oxidoreductase (phosphorylating), EC 1.2.1.11
   NADPH + H+ + 4-Phospho-L-aspartate -> NADP + Phosphate + L-Aspartate4-semialdehyde  (cytosol)
   Genes: LGG_RS00570

3. L-Homoserine:NAD+ oxidoreductase, EC 1.1.1.3
   NAD + L-Homoserine <-> NADH + H+ + L-Aspartate4-semialdehyde  (cytosol)
   Genes: LGG_RS10360

4. L-Homoserine:NADP+ oxidoreductase, EC 1.1.1.3
   NADP + L-Homoserine <-> NADPH + H+ + L-Aspartate4-semialdehyde  (cytosol)
   Genes: LGG_RS10360

5. D-Glycerate:NADP+ 2-oxidoreductase, EC 1.1.1.79, 1.1.1.81
   NADP + Glycerate <-> NADPH + H+ + Hydroxypyruvate  (cytosol)
   Genes: LGG_RS01100

6. D-Glycerate:NAD+ 2-oxidoreductase, EC 1.1.1.26, 1.1.1.29, 1.1.1.81
   NAD + Glycerate <-> NADH + H+ + Hydroxypyruvate  (cytosol)
   Genes: LGG_RS01100

7. ATP:L-homoserine O-phosphotransferase, EC 2.7.1.39
   ATP + L-Homoserine <-> ADP + H+ + O-Phospho-L-homoserine  (cytosol)
   Genes: LGG_RS10350

8. O-phospho-L-homoserine phosphate-lyase (adding water;L-threonine-forming), EC 4.2.3.1, 4.2.99.2
   H2O + O-Phospho-L-homoserine -> Phosphate + L-Threonine  (cytosol)
   Genes: LGG_RS10355

9. L-threonine ammonia-lyase (2-oxobutanoate-forming), EC 4.3.1.19
   L-Threonine -> NH3 + 2-Oxobutyrate  (cytosol)

10. 3-Phospho-D-glycerate:NAD+ 2-oxidoreductase, EC 1.1.1.95
   NAD + 3-Phosphoglycerate <-> NADH + H+ + 3-Phosphonooxypyruvate  (cytosol)
   Genes: LGG_RS07090

11. L-cystathionine cysteine-lyase (deaminating; 2-oxobutanoate-forming), EC 4.4.1.1
   H2O + Cystathionine -> NH3 + L-Cysteine + 2-Oxobutyrate  (cytosol)
   Genes: LGG_RS02710

12. Succinyl-CoA:glycine C-succinyl-transferase(decarboxylating), EC 2.3.1.37
   Glycine + H+ + Succinyl-CoA -> CoA + CO2 + 5-Aminolevulinate  (cytosol)

13. L-serine ammonia-lyase, EC 4.2.1.13, 4.3.1.17, 4.3.1.19
   L-Serine <-> NH3 + Pyruvate  (cytosol)
   Genes: LGG_RS05830 and LGG_RS05825

14. dihydrolipoylprotein:NAD+ oxidoreductase, EC 1.8.1.4
   NAD + Dihydrolipolprotein <-> NADH + H+ + Lipoylprotein  (cytosol)
   Genes: LGG_RS05720 or LGG_RS05720

15. 5,10-Methylenetetrahydrofolate:glycine hydroxymethyltransferase, EC 2.1.2.1
   H2O + Glycine + 5-10-Methylenetetrahydrofolate <-> L-Serine + Tetrahydrofolate  (cytosol)
   Genes: LGG_RS05640

16. L-serine hydro-lyase [adding 1-C-(indol-3-yl)glycerol 3-phosphate; L-tryptophan and glyceraldehyde-3-phosphate-forming], EC 4.2.1.20
   L-Serine + Indoleglycerol phosphate -> H2O + L-Tryptophan + Glyceraldehyde3-phosphate  (cytosol)
   Genes: LGG_RS00480 and LGG_RS00485

17. S-aminomethyldihydrolipoylprotein:(6S)-tetrahydrofolate aminomethyltransferase (ammonia-forming), EC 2.1.2.10
   Tetrahydrofolate + S-Aminomethyldihydrolipoylprotein -> NH3 + 5-10-Methylenetetrahydrofolate + Dihydrolipolprotein  (cytosol)
   Genes: LGG_RS05720

Subsystem: Glycine, serine and threonine metabolism